AGORA2 Staphylococcus aureus M0660: Glutamate metabolism
Organism: Staphylococcus aureus M0660
7 reactions and 8 genes.

1. 1-pyrroline-5-carboxylate dehydrogenase, EC 1.5.1.12
   1-Pyrroline-5-carboxylate + 2 H2O + NAD+ → L-glutamate + H+ + NADH  (cytosol)
   Genes: B458_RS06030

2. Glutamine Synthetase, EC 6.3.1.2
   ATP + L-glutamate + Ammonium → ADP + L-glutamine + H+ + phosphate  (cytosol)
   Genes: 1213722.3.1822_18.peg

3. L-Glutamate:NADP+ oxidoreductase (transaminating), EC 1.4.1.13
   2 L-glutamate + NADP+ ⇌ 2-Oxoglutarate + L-glutamine + H+ + NADPH  (cytosol)
   Genes: B458_RS14715 and B458_RS14710

4. D-alanine transaminase, EC 2.6.1.21
   2-Oxoglutarate + D-alanine ⇌ D-Glutamate + Pyruvate  (cytosol)
   Genes: B458_RS11280

5. glutamate racemase, EC 5.1.1.3
   D-Glutamate ⇌ L-glutamate  (cytosol)
   Genes: 1213722.3.1657.peg

6. glutamate synthase (NADH2), EC 1.4.1.13
   2-Oxoglutarate + L-glutamine + H+ + NADH → 2 L-glutamate + NAD+  (cytosol)
   Genes: 1213722.3.989_1.peg or 1213722.3.990_2.peg

7. 1-pyrroline-5-carboxylate dehydrogenase, EC 1.5.1.12
   L-Glutamate 5-semialdehyde + H2O + NAD+ → L-glutamate + 2 H+ + NADH  (cytosol)
   Genes: B458_RS06030

Genes: B458_RS11280, 1213722.3.1822_18.peg, B458_RS14715, B458_RS14710, 1213722.3.1657.peg, 1213722.3.989_1.peg, 1213722.3.990_2.peg, B458_RS06030